One subsystem of AGORA2 Escherichia albertii TW11588, a genome-scale metabolic model of Escherichia albertii TW11588, version 2.01: 5 reactions and 3 genes.

1. L-ascorbate 6-phosphate lactonase, EC 3.1.1.-
   L-ascorbate-6-phosphate + H2O → 3-keto-L-gulonate-6-phosphate + H+  (cytosol)
   Genes: ESO_RS0119645

2. glucarate dehydratase, EC 4.2.1.40
   D-glucarate(2-) → 5-Dehydro-4-deoxy-D-glucarate + H2O  (cytosol)
   Genes: ESO_RS0118600

3. 5-dehydro-4-deoxyglucarate aldolase, EC 4.1.2.20
   5-Dehydro-4-deoxy-D-glucarate → 2-Hydroxy-3-oxopropanoate + Pyruvate  (cytosol)
   Genes: ESO_RS0110700

4. 2-dehydro-3-deoxyglucarate aldolase (EC 4.1.2.20)
   2-Hydroxy-3-oxopropanoate + Pyruvate ⇌ 2-Dehydro-3-deoxy-D-glucarate  (cytosol)
   Genes: ESO_RS0110700

5. D-glucarate hydro-lyase, EC 4.2.1.40
   D-glucarate(2-) → 2-Dehydro-3-deoxy-D-glucarate + H2O  (cytosol)
   Genes: ESO_RS0118600

Genes: ESO_RS0110700, ESO_RS0119645, ESO_RS0118600

Subsystem: Ascorbate and aldarate metabolism